Path2Models BMID000000142092: Folate biosynthesis
Organism: Haloquadratum walsbyi (strain DSM 16854 / JCM 12705 / C23)
12 reactions and 8 genes.
The model assigns no subsystems; reactions are grouped by the KEGG pathway of their KEGG reaction, so a group may be only a fragment of its pathway. Arrows are two-way because the pipeline did not curate directions.

reaction | equation | compartment | EC | gene rule | PMID
dihydrofolate:NAD+ oxidoreductase | H(+) + NADH(2-) + folate <=> dihydrofolate(2-) + NAD(+) | intracellular | 1.5.1.3 | HQRW_RS04565 or HQRW_RS07790 | -
5,6,7,8-tetrahydrofolate:NAD+ oxidoreductase | H(+) + NADH(2-) + dihydrofolate(2-) <=> (6S)-5,6,7,8-tetrahydrofolate + NAD(+) | intracellular | 1.5.1.3 | HQRW_RS04565 or HQRW_RS07790 | -
5,6,7,8-tetrahydrofolate:NAD+ oxidoreductase | 2 H(+) + 2 NADH(2-) + folate <=> (6S)-5,6,7,8-tetrahydrofolate + 2 NAD(+) | intracellular | 1.5.1.3 | HQRW_RS04565 or HQRW_RS07790 | -
5,6,7,8-tetrahydrofolate:NADP+ oxidoreductase | H(+) + dihydrofolate(2-) + NADPH <=> NADP(+) + (6S)-5,6,7,8-tetrahydrofolate | intracellular | 1.5.1.3 | HQRW_RS04565 or HQRW_RS07790 | -
dihydrofolate:NADP+ oxidoreductase | H(+) + NADPH + folate <=> dihydrofolate(2-) + NADP(+) | intracellular | 1.5.1.3 | HQRW_RS04565 or HQRW_RS07790 | -
5,6,7,8-tetrahydrofolate:NADP+ oxidoreductase | 2 H(+) + 2 NADPH + folate <=> 2 NADP(+) + (6S)-5,6,7,8-tetrahydrofolate | intracellular | 1.5.1.3 | HQRW_RS04565 or HQRW_RS07790 | -
GTP 8,9-lyase (cyclic pyranopterin monophosphate-forming) | H2O + GTP <=> diphosphate(3-) + cyclic pyranopterin monophosphate hydrate | intracellular | 4.1.99.18 | moaC or moaA | -
R09395 | cyclic pyranopterin monophosphate hydrate + 2 a sulfur acceptor <=> Molybdopterin | intracellular | - | HQRW_RS00615 or HQRW_RS12350 | -
2-amino-4-hydroxy-6-hydroxymethyl-7,8-dihydropteridine-diphosphate:4-aminobenzoate 2-amino-4-hydroxydihydropteridine-6-methenyltransferase | 2-Amino-4-hydroxy-6-hydroxymethyl-7,8-dihydropteridine diphosphate + 4-aminobenzoate <=> diphosphate(3-) + 7,8-dihydropteroate | intracellular | 2.5.1.15 | folP or folP | -
2-amino-4-hydroxy-6-hydroxymethyl-7,8-dihydropteridine:4-aminobenzoate 2-amino-4-hydroxydihydropteridine-6-methenyltransferase | H2O + 7,8-dihydropteroate <=> 4-aminobenzoate + 2-amino-6-(hydroxymethyl)-7,8-dihydropteridin-4-ol | intracellular | 2.5.1.15 | folP or folP | -
2-amino-4-hydroxy-6-(erythro-1,2,3-trihydroxypropyl) dihydropteridine triphosphate lyase | H(+) + triphosphate(4-) + 6-pyruvoyl-5,6,7,8-tetrahydropterin <=> H(+) + 7,8-dihydroneopterin 3'-triphosphate(4-) | intracellular | 4.2.3.12 | HQRW_RS07650 | -
7,8-dihydroneopterin 3'-triphosphate acetaldehyde-lyase (6-carboxy-5,6,7,8-tetrahydropterin and triphosphate-forming) | H(+) + H2O + 7,8-dihydroneopterin 3'-triphosphate(4-) <=> 2 H(+) + 6-carboxy-5,6,7,8-tetrahydropterin + triphosphate(4-) + acetaldehyde | intracellular | 4.1.2.50 | HQRW_RS07650 | -

Genes: HQRW_RS04565, HQRW_RS07790, folP, HQRW_RS07650, moaC, moaA, HQRW_RS00615, HQRW_RS12350